Oscillatoria-nigro-viridis (paromita98/RECONSTRUCTION-OF-GENOME-SCALE-METABOLIC-MODEL): phytosterol biosynthesis (plants)
Organism: an organism or community that the file does not name
3 reactions and 2 genes.

1. S-Adenosyl-L-methionine:zymosterol C-methyltransferase, EC 2.1.1.41
   S-Adenosyl-L-methionine + Zymosterol -> H+ + S-Adenosyl-homocysteine + Fecosterol  (cytosol)
   Genes: NC_019729_1_4314385_4316079

2. rxn06655, EC 1.1.1.170
   3 H+ + 3 O2 + 3 NADPH + Methostenol -> 4 H2O + CO2 + 3 NADP + Lathosterol  (cytosol)
   Genes: NC_019729_1_6194850_6190492

3. rxn07312, EC 2.1.1.41
   S-Adenosyl-L-methionine + Cycloartenol -> H+ + S-Adenosyl-homocysteine + 24-Methylenecycloartanol  (cytosol)
   Genes: NC_019729_1_4314385_4316079